Reactions with no subsystem in Bifidobacterium bifidum S17
Subsystem of AGORA 1.03 Bifidobacterium bifidum S17, a genome-scale metabolic model of Bifidobacterium bifidum S17. It holds 3 reactions and 9 genes.

- ADP [cytosol] + 4 H+ [extracellular space] + phosphate [cytosol] → ATP [cytosol] + H2O [cytosol] + 3 H+ [cytosol]. ATP synthase (four protons for one ATP), encoded by 883062.8.peg.1669 and 883062.8.peg.1667 and 883062.8.peg.1668 and 883062.8.peg.1664 and 883062.8.peg.1665 and 883062.8.peg.1666 and 883062.8.peg.1670 and 883062.8.peg.1663.
- Reduced ferredoxin + NADP+ ⇌ Oxidized ferredoxin + H+ + NADPH in the cytosol. ferredoxin oxidoreductase, encoded by 883062.8.peg.169.
- 0.0030965 10-Formyltetrahydrofolate + 0.0030965 2-Demethylmenaquinone 8 + 0.0030965 5-Methyltetrahydrofolate + 0.0030965 acyl carrier protein + 0.025011 Peptidoglycan polymer (n subunits) + 0.0030965 Adenosylcobalamin + 0.42793 L-alanine + 0.0030965 S-Adenosyl-L-methionine + 0.2467 L-argininium(1+) + 0.20083 L-asparagine + 0.20083 L-aspartate(1-) + 40.1102 ATP + 0.0030965 calcium(2+) + 0.0030965 Chloride + 0.010648 cardiolipin (tetraoctadecanoyl, n-C18:0) + 0.010648 cardiolipin (14-methyl-hexadecanoyl, anteiso-C17) + 0.010648 cardiolipin (15-methyl-hexadecanoyl, iso-C17) + 0.0030965 CoA + 0.0030965 Co2+ + 0.025011 core oligosaccharide lipid A + 0.084104 CTP + 0.0030965 Cu2+ + 0.076146 L-cysteine + 0.016021 dATP + 0.016021 dCTP + 0.016021 dGTP + DNA replication + 0.016021 dTTP + 0.0030965 FAD + 0.0030965 Fe2+ + 0.0030965 Fe3+ + 0.21909 L-glutamine + 0.21909 L-glutamate(1-) + 0.50987 Glycine + 0.0030965 Reduced glutathione + 0.13541 GTP + 35.5403 H2O + 0.079264 L-histidine + 0.2418 L-isoleucine + 0.0030965 potassium + 0.37539 L-leucine + 0.28544 L-lysinium(1+) + 0.1278 L-methionine + 0.0030965 magnesium + 0.0030965 Mn2+ + 0.0030965 Menaquinone 8 + 0.0030965 NAD+ + 0.0030965 NADP+ + 0.010648 phosphatidylethanolamine (dioctadecanoyl, n-C18:0) + 0.010648 Phosphatidylethanolamine (14-methyl-hexadecanoyl, anteiso-C17) + 0.010648 Phosphatidylethanolamine (15-methyl-hexadecanoyl, iso-C17) + 0.010648 Phosphatidylglycerol (dioctadecanoyl, n-C18:0) + 0.010648 Phosphatidylglycerol (14-methyl-hexadecanoyl, anteiso-C17) + 0.010648 Phosphatidylglycerol (15-methyl-hexadecanoyl, iso-C17) + 0.15452 L-phenylalanine + 0.0030965 Protoheme + 0.18435 L-proline + Protein biosynthesis + 0.0030965 Putrescine + 0.0030965 Pyridoxal 5-phosphate + 0.0030965 Ubiquinone-8 + 0.0030965 Riboflavin + RNA transcription + 0.17946 L-serine + 0.0030965 Siroheme + 0.0030965 sulfate + 0.0030965 Spermidine + 0.0030965 5,6,7,8-Tetrahydrofolate + 0.0030965 Thiamine diphosphate + 0.21107 L-threonine + 0.047202 L-tryptophan + 0.12068 L-tyrosine + 0.025011 Undecaprenyl diphosphate + 0.090832 UTP + 0.35223 L-valine + 0.0030965 Zinc → 0.025011 Peptidoglycan polymer (n-1 subunits) + 40 ADP + 0.0030965 apoprotein + Produced biomass + 0.0030965 Cobinamide + 0.0030965 5,6-Dimethylbenzimidazole + 40 H+ + 39.9969 phosphate + 0.4846 Diphosphate in the cytosol. biomass345, no gene assigned.

Genes: 883062.8.peg.1669, 883062.8.peg.1667, 883062.8.peg.1668, 883062.8.peg.1664, 883062.8.peg.1665, 883062.8.peg.1666, 883062.8.peg.1670, 883062.8.peg.1663, 883062.8.peg.169